One subsystem of BiGGr 562_28435, a genome-scale metabolic model of Escherichia coli (genome 562.28435): 246 reactions and 24 genes (part 2 of 2).

121. Phosphatidylserine syntase (n-C12:0)
   CDP-1,2-didodecanoylglycerol + L-serine → Phosphatidylserine (didodecanoyl, n-C12:0) + cytidine 5'-monophosphate(2-) + hydron  (cytosol)
   Genes: DFLGBDMJ_03534

122. CDP-Diacylglycerol pyrophostatase (n-C18:0)
   CDP-1,2-dioctadecanoylglycerol + water → 1,2-dioctadecanoyl-sn-glycerol 3-phosphate + cytidine 5'-monophosphate(2-) + 2 hydron  (cytosol)
   Genes: DFLGBDMJ_02151

123. CDP-Diacylglycerol pyrophostatase (n-C14:0)
   CDP-1,2-ditetradecanoylglycerol + water → cytidine 5'-monophosphate(2-) + 2 hydron + 1,2-dimyrsitoylphosphatidate(2-)  (cytosol)
   Genes: DFLGBDMJ_02151

124. Phosphatidylserine syntase (n-C18:1)
   CDP-1,2-dioctadec-11-enoylglycerol + L-serine → Phosphatidylserine (dioctadec-11-enoyl, n-C18:1) + cytidine 5'-monophosphate(2-) + hydron  (cytosol)
   Genes: DFLGBDMJ_03534

125. Phosphatidylserine syntase (n-C16:1)
   CDP-1,2-dihexadec-9-enoylglycerol + L-serine → Phosphatidylserine (dihexadec-9-enoyl, n-C16:1) + cytidine 5'-monophosphate(2-) + hydron  (cytosol)
   Genes: DFLGBDMJ_03534

126. Phosphatidylserine syntase (n-C16:0)
   CDP-dipalmitoyl-sn-glycerol(2-) + L-serine → Phosphatidylserine (dihexadecanoyl, n-C16:0) + cytidine 5'-monophosphate(2-) + hydron  (cytosol)
   Genes: DFLGBDMJ_03534

127. Phosphatidylserine syntase (n-C14:1)
   CDP-1,2-ditetradec-7-enoylglycerol + L-serine → Phosphatidylserine (ditetradec-7-enoyl, n-C14:1) + cytidine 5'-monophosphate(2-) + hydron  (cytosol)
   Genes: DFLGBDMJ_03534

128. Glycerophosphodiester phosphodiesterase (Glycerophosphoinositol), EC 3.1.4.44
   1-(sn-glycero-3-O-phosphonato)-1D-myo-inositol + water → sn-glycerol 3-phosphate(2-) + hydron + myo-inositol  (cytosol)
   Genes: DFLGBDMJ_02629
   Rhea 16501

129. Glycerophosphodiester phosphodiesterase (Glycerophosphocholine), EC 3.1.4.2, 3.1.4.46
   choline alfoscerate + water → choline + sn-glycerol 3-phosphate(2-) + hydron  (periplasm)
   Genes: DFLGBDMJ_03856
   Rhea 16061

130. Glycerophosphodiester phosphodiesterase (Glycerophosphoinositol), EC 3.1.4.44
   1-(sn-glycero-3-O-phosphonato)-1D-myo-inositol + water → sn-glycerol 3-phosphate(2-) + hydron + myo-inositol  (periplasm)
   Genes: DFLGBDMJ_03856
   Rhea 16501

131. Glycerophosphodiester phosphodiesterase (Glycerophosphoserine), EC 3.1.4.46
   sn-glycero-3-phosphoserine(1-) + water → sn-glycerol 3-phosphate(2-) + hydron + L-serine  (periplasm)
   Genes: DFLGBDMJ_03856
   Rhea 29875

132. Phospholipase A1 (phosphatidylethanolamine, n-C14:0) (periplasm)
   Phosphatidylethanolamine (ditetradecanoyl, n-C14:0) + water → PE(0:0/14:0) + hydron + tetradecanoate  (periplasm)
   Genes: DFLGBDMJ_02248

133. Lysophospholipase L2 (2-acylglycerophosphoethanolamine, n-C14:0)
   PE(0:0/14:0) + water → glycerophosphatidylethanolamine + hydron + tetradecanoate  (cytosol)
   Genes: DFLGBDMJ_02244

134. Phospholipase A1 (phosphatidylethanolamine, n-C16:0) (periplasm), EC 3.1.1.32
   water + 1,2-dihexadecanoyl-sn-glycero-3-phosphoethanolamine zwitterion → 2-hexadecanoyl-sn-glycero-3-phosphoethanolamine zwitterion + hydron + hexadecanoate  (periplasm)
   Genes: DFLGBDMJ_02248

135. Phospholipase A1 (phosphatidylethanolamine, n-C16:1) (periplasm)
   Phosphatidylethanolamine (dihexadec-9enoyl, n-C16:1) + water → 2-Acyl-sn-glycero-3-phosphoethanolamine (n-C16:1) + hydron + palmitoleate  (periplasm)
   Genes: DFLGBDMJ_02248

136. Lysophospholipase L2 (2-acylglycerophosphoethanolamine, n-C18:0), EC 3.1.1.5
   2-octadecanoyl-sn-glycero-3-phosphoethanolamine + water → glycerophosphatidylethanolamine + hydron + octadecanoate  (cytosol)
   Genes: DFLGBDMJ_02244

137. Lysophospholipase L2 (2-acylglycerophosphoglycerol, n-C16:1)
   2-Acyl-sn-glycero-3-phosphoglycerol (n-C16:1) + water → sn-glycero-3-phosphoglycerol(1-) + hydron + palmitoleate  (cytosol)
   Genes: DFLGBDMJ_02244

138. Lysophospholipase L2 (2-acylglycerophosphoglycerol, n-C18:1)
   2-Acyl-sn-glycero-3-phosphoglycerol (n-C18:1) + water → sn-glycero-3-phosphoglycerol(1-) + hydron + oleate  (cytosol)
   Genes: DFLGBDMJ_02244

139. Lysophospholipase L2 (2-acylglycerophosphoethanolamine, n-C14:1)
   2-Acyl-sn-glycero-3-phosphoethanolamine (n-C14:1) + water → glycerophosphatidylethanolamine + hydron + myristoleate  (cytosol)
   Genes: DFLGBDMJ_02244

140. Lysophospholipase L2 (2-acylglycerophosphoethanolamine, n-C16:1)
   2-Acyl-sn-glycero-3-phosphoethanolamine (n-C16:1) + water → glycerophosphatidylethanolamine + hydron + palmitoleate  (cytosol)
   Genes: DFLGBDMJ_02244

141. Lysophospholipase L2 (2-acylglycerophosphoethanolamine, n-C18:1)
   2-Acyl-sn-glycero-3-phosphoethanolamine (n-C18:1) + water → glycerophosphatidylethanolamine + hydron + oleate  (cytosol)
   Genes: DFLGBDMJ_02244

142. Lysophospholipase L2 (2-acylglycerophosphoglycerol, n-C18:0)
   2-Acyl-sn-glycero-3-phosphoglycerol (n-C18:0) + water → sn-glycero-3-phosphoglycerol(1-) + hydron + octadecanoate  (cytosol)
   Genes: DFLGBDMJ_02244

143. Lysophospholipase L2 (2-acylglycerophosphoglycerol, n-C14:1)
   2-Acyl-sn-glycero-3-phosphoglycerol (n-C14:1) + water → sn-glycero-3-phosphoglycerol(1-) + hydron + myristoleate  (cytosol)
   Genes: DFLGBDMJ_02244

144. Phospholipase A1 (phosphatidylethanolamine, n-C12:0) (periplasm)
   Phosphatidylethanolamine (didodecanoyl, n-C12:0) + water → 2-Acyl-sn-glycero-3-phosphoethanolamine (n-C12:0) + dodecanoate + hydron  (periplasm)
   Genes: DFLGBDMJ_02248

145. Phospholipase A1 (phosphatidylethanolamine, n-C18:1) (periplasm)
   Phosphatidylethanolamine (dioctadec-11-enoyl, n-C18:1) + water → 2-Acyl-sn-glycero-3-phosphoethanolamine (n-C18:1) + hydron + oleate  (periplasm)
   Genes: DFLGBDMJ_02248

146. Phosphatidylglycerol phosphate phosphatase (periplasm, n-C14:0)
   Phosphatidylglycerophosphate (ditetradecanoyl, n-C14:0) + water → Phosphatidylglycerol (ditetradecanoyl, n-C14:0) + hydrogenphosphate  (periplasm)
   Genes: DFLGBDMJ_01259 or DFLGBDMJ_00360

147. Phospholipase A1 (phosphatidylglycerol, n-C14:0) (periplasm)
   Phosphatidylglycerol (ditetradecanoyl, n-C14:0) + water → 2-Acyl-sn-glycero-3-phosphoglycerol (n-C14:0) + hydron + tetradecanoate  (periplasm)
   Genes: DFLGBDMJ_02248

148. Phospholipase A2 (phosphatidylglycerol, n-C14:0) (periplasm)
   Phosphatidylglycerol (ditetradecanoyl, n-C14:0) + water → 1-tetradecanoyl-sn-glycero-3-phospho-(1'-sn-glycerol)(1-) + hydron + tetradecanoate  (periplasm)
   Genes: DFLGBDMJ_02248

149. Lysophospholipase L1 (2-acylglycerophosphoglycerol, n-C14:0) (periplasm)
   1-tetradecanoyl-sn-glycero-3-phospho-(1'-sn-glycerol)(1-) + water → sn-glycero-3-phosphoglycerol(1-) + hydron + tetradecanoate  (periplasm)
   Genes: DFLGBDMJ_01183

150. Glycerophosphodiester phosphodiesterase (Glycerophosphoglycerol), EC 3.1.4.46
   sn-glycero-3-phosphoglycerol(1-) + water → sn-glycerol 3-phosphate(2-) + glycerol + hydron  (periplasm)
   Genes: DFLGBDMJ_03856
   Rhea 29907

151. Cardiolipin synthase (periplasmic, n-C18:0)
   2 Phosphatidylglycerol (dioctadecanoyl, n-C18:0) ⇌ Cardiolipin (tetraoctadecanoyl, n-C18:0) + glycerol  (periplasm)
   Genes: DFLGBDMJ_00404 or DFLGBDMJ_00873

152. Cardiolipin hydrolase (periplasm, n-C18:0)
   Cardiolipin (tetraoctadecanoyl, n-C18:0) + water → 1,2-dioctadecanoyl-sn-glycerol 3-phosphate + Phosphatidylglycerol (dioctadecanoyl, n-C18:0) + hydron  (periplasm)

153. Phosphatidate phosphatase (periplasmic, n-C18:0)
   1,2-dioctadecanoyl-sn-glycerol 3-phosphate + water → 1,2-dioctadecanoyl-sn-glycerol + hydrogenphosphate  (periplasm)
   Genes: DFLGBDMJ_00360

154. Phospholipase A2 (phosphatidate, n-C18:0) (periplasm)
   1,2-dioctadecanoyl-sn-glycerol 3-phosphate + water → 1-stearoyl-sn-glycero-3-phosphate(2-) + hydron + octadecanoate  (periplasm)
   Genes: DFLGBDMJ_02248

155. Lysophospholipase L1 (2-acylglycerophosphotidate, n-C18:0) (periplasm), EC 3.1.1.5
   1-stearoyl-sn-glycero-3-phosphate(2-) + water → sn-glycerol 3-phosphate(2-) + hydron + octadecanoate  (periplasm)
   Genes: DFLGBDMJ_01183

156. Phospholipase A1 (phosphatidate, n-C18:0) (periplasm)
   1,2-dioctadecanoyl-sn-glycerol 3-phosphate + water → 2-octadecanoyl-sn-glycerol 3-phosphate + octadecanoate  (periplasm)
   Genes: DFLGBDMJ_02248

157. Phospholipase A1 (phosphatidylglycerol, n-C18:0) (periplasm)
   Phosphatidylglycerol (dioctadecanoyl, n-C18:0) + water → 2-Acyl-sn-glycero-3-phosphoglycerol (n-C18:0) + hydron + octadecanoate  (periplasm)
   Genes: DFLGBDMJ_02248

158. Phospholipase A2 (phosphatidylglycerol, n-C18:0) (periplasm)
   Phosphatidylglycerol (dioctadecanoyl, n-C18:0) + water → 1-octadecanoyl-sn-glycero-3-phospho-(1'-sn-glycerol)(1-) + hydron + octadecanoate  (periplasm)
   Genes: DFLGBDMJ_02248

159. Lysophospholipase L1 (2-acylglycerophosphoglycerol, n-C18:0) (periplasm)
   1-octadecanoyl-sn-glycero-3-phospho-(1'-sn-glycerol)(1-) + water → sn-glycero-3-phosphoglycerol(1-) + hydron + octadecanoate  (periplasm)
   Genes: DFLGBDMJ_01183

160. Cardiolipin synthase (periplasmic, n-C18:1)
   2 Phosphatidylglycerol (dioctadec-11-enoyl, n-C18:1) ⇌ Cardiolipin (tetraoctadec-11-enoyl, n-C18:1) + glycerol  (periplasm)
   Genes: DFLGBDMJ_00404 or DFLGBDMJ_00873

161. Cardiolipin hydrolase (periplasm, n-C18:1)
   Cardiolipin (tetraoctadec-11-enoyl, n-C18:1) + water → 1,2-dioctadec-11-enoyl-sn-glycerol 3-phosphate + Phosphatidylglycerol (dioctadec-11-enoyl, n-C18:1) + hydron  (periplasm)

162. Phospholipase A1 (phosphatidate, n-C18:1) (periplasm)
   1,2-dioctadec-11-enoyl-sn-glycerol 3-phosphate + water → 2-octadec-11-enoyl-sn-glycerol 3-phosphate + oleate  (periplasm)
   Genes: DFLGBDMJ_02248

163. Phospholipase A2 (phosphatidate, n-C18:1) (periplasm)
   1,2-dioctadec-11-enoyl-sn-glycerol 3-phosphate + water → 1-octadec-11-enoyl-sn-glycerol 3-phosphate + hydron + oleate  (periplasm)
   Genes: DFLGBDMJ_02248

164. Lysophospholipase L1 (2-acylglycerophosphotidate, n-C18:1) (periplasm)
   1-octadec-11-enoyl-sn-glycerol 3-phosphate + water → sn-glycerol 3-phosphate(2-) + hydron + oleate  (periplasm)
   Genes: DFLGBDMJ_01183

165. Phosphatidate phosphatase (periplasmic, n-C18:1)
   1,2-dioctadec-11-enoyl-sn-glycerol 3-phosphate + water → 1,2-di-[(11Z)-octadecenoyl]glycerol + hydrogenphosphate  (periplasm)
   Genes: DFLGBDMJ_00360

166. Phospholipase A1 (phosphatidylglycerol, n-C18:1) (periplasm)
   Phosphatidylglycerol (dioctadec-11-enoyl, n-C18:1) + water → 2-Acyl-sn-glycero-3-phosphoglycerol (n-C18:1) + hydron + oleate  (periplasm)
   Genes: DFLGBDMJ_02248

167. Phospholipase A2 (phosphatidylglycerol, n-C18:1) (periplasm)
   Phosphatidylglycerol (dioctadec-11-enoyl, n-C18:1) + water → 1-Acyl-sn-glycero-3-phosphoglycerol (n-C18:1) + hydron + oleate  (periplasm)
   Genes: DFLGBDMJ_02248

168. Lysophospholipase L1 (2-acylglycerophosphoglycerol, n-C18:1) (periplasm)
   1-Acyl-sn-glycero-3-phosphoglycerol (n-C18:1) + water → sn-glycero-3-phosphoglycerol(1-) + hydron + oleate  (periplasm)
   Genes: DFLGBDMJ_01183

169. Cardiolipin synthase (periplasmic, n-C12:0)
   2 Phosphatidylglycerol (didodecanoyl, n-C12:0) ⇌ Cardiolipin (tetradodecanoyl, n-C12:0) + glycerol  (periplasm)
   Genes: DFLGBDMJ_00873 or DFLGBDMJ_00404

170. Cardiolipin hydrolase (periplasm, n-C12:0)
   Cardiolipin (tetradodecanoyl, n-C12:0) + water → 1,2-didodecanoyl-sn-glycerol 3-phosphate + Phosphatidylglycerol (didodecanoyl, n-C12:0) + hydron  (periplasm)

171. Phosphatidate phosphatase (periplasmic, n-C12:0)
   1,2-didodecanoyl-sn-glycerol 3-phosphate + water → 1,2-dilauroyl-sn-glycerol + hydrogenphosphate  (periplasm)
   Genes: DFLGBDMJ_00360

172. Phospholipase A2 (phosphatidate, n-C12:0) (periplasm)
   1,2-didodecanoyl-sn-glycerol 3-phosphate + water → 1-lauroyl-sn-glycerol 3-phosphate(2-) + dodecanoate + hydron  (periplasm)
   Genes: DFLGBDMJ_02248

173. Lysophospholipase L1 (2-acylglycerophosphotidate, n-C12:0) (periplasm), EC 3.1.1.5
   1-lauroyl-sn-glycerol 3-phosphate(2-) + water → dodecanoate + sn-glycerol 3-phosphate(2-) + hydron  (periplasm)
   Genes: DFLGBDMJ_01183

174. Phospholipase A1 (phosphatidate, n-C12:0) (periplasm)
   1,2-didodecanoyl-sn-glycerol 3-phosphate + water → 2-dodecanoyl-sn-glycerol 3-phosphate + dodecanoate  (periplasm)
   Genes: DFLGBDMJ_02248

175. Phospholipase A1 (phosphatidylglycerol, n-C12:0) (periplasm)
   Phosphatidylglycerol (didodecanoyl, n-C12:0) + water → 2-Acyl-sn-glycero-3-phosphoglycerol (n-C12:0) + dodecanoate + hydron  (periplasm)
   Genes: DFLGBDMJ_02248

176. Phospholipase A2 (phosphatidylglycerol, n-C12:0) (periplasm)
   Phosphatidylglycerol (didodecanoyl, n-C12:0) + water → 1-Acyl-sn-glycero-3-phosphoglycerol (n-C12:0) + dodecanoate + hydron  (periplasm)
   Genes: DFLGBDMJ_02248

177. Lysophospholipase L1 (2-acylglycerophosphoglycerol, n-C12:0) (periplasm)
   1-Acyl-sn-glycero-3-phosphoglycerol (n-C12:0) + water → dodecanoate + sn-glycero-3-phosphoglycerol(1-) + hydron  (periplasm)
   Genes: DFLGBDMJ_01183

178. Cardiolipin synthase (periplasmic, n-C16:0)
   2 Phosphatidylglycerol (dihexadecanoyl, n-C16:0) ⇌ Cardiolipin (tetrahexadecanoyl, n-C16:0) + glycerol  (periplasm)
   Genes: DFLGBDMJ_00873 or DFLGBDMJ_00404

179. Cardiolipin hydrolase (periplasm, n-C16:0)
   Cardiolipin (tetrahexadecanoyl, n-C16:0) + water → Phosphatidylglycerol (dihexadecanoyl, n-C16:0) + hydron + 1,2-dihexadecanoyl-sn-glycerol-3-phosphate(2-)  (periplasm)

180. Phospholipase A2 (phosphatidylglycerol, n-C16:0) (periplasm)
   Phosphatidylglycerol (dihexadecanoyl, n-C16:0) + water → 1-hexadecanoyl-sn-glycero-3-phospho-(1'-sn-glycerol)(1-) + hydron + hexadecanoate  (periplasm)
   Genes: DFLGBDMJ_02248

181. Lysophospholipase L1 (2-acylglycerophosphoglycerol, n-C16:0) (periplasm)
   1-hexadecanoyl-sn-glycero-3-phospho-(1'-sn-glycerol)(1-) + water → sn-glycero-3-phosphoglycerol(1-) + hydron + hexadecanoate  (periplasm)
   Genes: DFLGBDMJ_01183

182. Phospholipase A1 (phosphatidylglycerol, n-C16:0) (periplasm)
   Phosphatidylglycerol (dihexadecanoyl, n-C16:0) + water → 2-Acyl-sn-glycero-3-phosphoglycerol (n-C16:0) + hydron + hexadecanoate  (periplasm)
   Genes: DFLGBDMJ_02248

183. Phosphatidate phosphatase (periplasmic, n-C16:0), EC 3.1.3.4
   water + 1,2-dihexadecanoyl-sn-glycerol-3-phosphate(2-) → 1,2-dipalmitoyl-sn-glycerol + hydrogenphosphate  (periplasm)
   Genes: DFLGBDMJ_00360
   Rhea 43236

184. Phospholipase A2 (phosphatidate, n-C16:0) (periplasm), EC 3.1.1.4
   water + 1,2-dihexadecanoyl-sn-glycerol-3-phosphate(2-) → 1-palmitoyl-sn-glycerol 3-phosphate(2-) + hydron + hexadecanoate  (periplasm)
   Genes: DFLGBDMJ_02248
   Rhea 63304

185. Lysophospholipase L1 (2-acylglycerophosphotidate, n-C16:0) (periplasm), EC 3.1.1.5
   1-palmitoyl-sn-glycerol 3-phosphate(2-) + water → sn-glycerol 3-phosphate(2-) + hydron + hexadecanoate  (periplasm)
   Genes: DFLGBDMJ_01183
   Rhea 49092

186. Phospholipase A1 (phosphatidate, n-C16:0) (periplasm)
   water + 1,2-dihexadecanoyl-sn-glycerol-3-phosphate(2-) → 2-hexadecanoyl-sn-glycerol 3-phosphate + hexadecanoate  (periplasm)
   Genes: DFLGBDMJ_02248

187. Cardiolipin synthase (periplasmic, n-C16:1)
   2 Phosphatidylglycerol (dihexadec-9-enoyl, n-C16:1) ⇌ Cardiolipin (tetrahexadec-9-enoyl, n-C16:1) + glycerol  (periplasm)
   Genes: DFLGBDMJ_00404 or DFLGBDMJ_00873

188. Cardiolipin hydrolase (periplasm, n-C16:1)
   Cardiolipin (tetrahexadec-9-enoyl, n-C16:1) + water → 1,2-dihexadec-9-enoyl-sn-glycerol 3-phosphate + Phosphatidylglycerol (dihexadec-9-enoyl, n-C16:1) + hydron  (periplasm)

189. Phosphatidate phosphatase (periplasmic, n-C16:1)
   1,2-dihexadec-9-enoyl-sn-glycerol 3-phosphate + water → 1,2-di-palmitoleoyl-2-sn-glycerol + hydrogenphosphate  (periplasm)
   Genes: DFLGBDMJ_00360

190. Phospholipase A2 (phosphatidate, n-C16:1) (periplasm)
   1,2-dihexadec-9-enoyl-sn-glycerol 3-phosphate + water → 1-hexadec-9-enoyl-sn-glycerol 3-phosphate + hydron + palmitoleate  (periplasm)
   Genes: DFLGBDMJ_02248

191. Lysophospholipase L1 (2-acylglycerophosphotidate, n-C16:1) (periplasm)
   1-hexadec-9-enoyl-sn-glycerol 3-phosphate + water → sn-glycerol 3-phosphate(2-) + hydron + palmitoleate  (periplasm)
   Genes: DFLGBDMJ_01183

192. Phospholipase A1 (phosphatidate, n-C16:1) (periplasm)
   1,2-dihexadec-9-enoyl-sn-glycerol 3-phosphate + water → 2-hexadec-9-enoyl-sn-glycerol 3-phosphate + palmitoleate  (periplasm)
   Genes: DFLGBDMJ_02248

193. Phospholipase A1 (phosphatidylglycerol, n-C16:1) (periplasm)
   Phosphatidylglycerol (dihexadec-9-enoyl, n-C16:1) + water → 2-Acyl-sn-glycero-3-phosphoglycerol (n-C16:1) + hydron + palmitoleate  (periplasm)
   Genes: DFLGBDMJ_02248

194. Phospholipase A2 (phosphatidylglycerol, n-C16:1) (periplasm)
   Phosphatidylglycerol (dihexadec-9-enoyl, n-C16:1) + water → 1-Acyl-sn-glycero-3-phosphoglycerol (n-C16:1) + hydron + palmitoleate  (periplasm)
   Genes: DFLGBDMJ_02248

195. Lysophospholipase L1 (2-acylglycerophosphoglycerol, n-C16:1) (periplasm)
   1-Acyl-sn-glycero-3-phosphoglycerol (n-C16:1) + water → sn-glycero-3-phosphoglycerol(1-) + hydron + palmitoleate  (periplasm)
   Genes: DFLGBDMJ_01183

196. Cardiolipin synthase (periplasmic, n-C14:0)
   2 Phosphatidylglycerol (ditetradecanoyl, n-C14:0) ⇌ Cardiolipin (tetratetradecanoyl, n-C14:0) + glycerol  (periplasm)
   Genes: DFLGBDMJ_00404 or DFLGBDMJ_00873

197. Cardiolipin hydrolase (periplasm, n-C14:0)
   Cardiolipin (tetratetradecanoyl, n-C14:0) + water → Phosphatidylglycerol (ditetradecanoyl, n-C14:0) + hydron + 1,2-dimyrsitoylphosphatidate(2-)  (periplasm)

198. Phosphatidate phosphatase (periplasmic, n-C14:0)
   water + 1,2-dimyrsitoylphosphatidate(2-) → 1,2 ditetradecanoylglycerol + hydrogenphosphate  (periplasm)
   Genes: DFLGBDMJ_00360

199. Phospholipase A2 (phosphatidate, n-C14:0) (periplasm)
   water + 1,2-dimyrsitoylphosphatidate(2-) → 1-tetradecanoyl-sn-glycerol 3-phosphate + hydron + tetradecanoate  (periplasm)
   Genes: DFLGBDMJ_02248

200. Lysophospholipase L1 (2-acylglycerophosphotidate, n-C14:0) (periplasm)
   1-tetradecanoyl-sn-glycerol 3-phosphate + water → sn-glycerol 3-phosphate(2-) + hydron + tetradecanoate  (periplasm)
   Genes: DFLGBDMJ_01183

201. Phospholipase A1 (phosphatidate, n-C14:0) (periplasm)
   water + 1,2-dimyrsitoylphosphatidate(2-) → 2-tetradecanoyl-sn-glycerol 3-phosphate + tetradecanoate  (periplasm)
   Genes: DFLGBDMJ_02248

202. Cardiolipin synthase (periplasmic, n-C14:1)
   2 Phosphatidylglycerol (ditetradec-7-enoyl, n-C14:1) ⇌ Cardiolipin (tetratetradec-7-enoyl, n-C14:1) + glycerol  (periplasm)
   Genes: DFLGBDMJ_00404 or DFLGBDMJ_00873

203. Cardiolipin hydrolase (periplasm, n-C14:1)
   Cardiolipin (tetratetradec-7-enoyl, n-C14:1) + water → 1,2-ditetradec-7-enoyl-sn-glycerol 3-phosphate + Phosphatidylglycerol (ditetradec-7-enoyl, n-C14:1) + hydron  (periplasm)

204. Phosphatidate phosphatase (periplasmic, n-C14:1)
   1,2-ditetradec-7-enoyl-sn-glycerol 3-phosphate + water → 1,2-di-(7Z-tetradecenoyl)-sn-glycerol + hydrogenphosphate  (periplasm)
   Genes: DFLGBDMJ_00360

205. Phospholipase A2 (phosphatidate, n-C14:1) (periplasm)
   1,2-ditetradec-7-enoyl-sn-glycerol 3-phosphate + water → 1-tetradec-7-enoyl-sn-glycerol 3-phosphate + hydron + myristoleate  (periplasm)
   Genes: DFLGBDMJ_02248

206. Lysophospholipase L1 (2-acylglycerophosphotidate, n-C14:1) (periplasm)
   1-tetradec-7-enoyl-sn-glycerol 3-phosphate + water → sn-glycerol 3-phosphate(2-) + hydron + myristoleate  (periplasm)
   Genes: DFLGBDMJ_01183

207. Phospholipase A1 (phosphatidate, n-C14:1) (periplasm)
   1,2-ditetradec-7-enoyl-sn-glycerol 3-phosphate + water → 2-tetradec-7-enoyl-sn-glycerol 3-phosphate + myristoleate  (periplasm)
   Genes: DFLGBDMJ_02248

208. Phospholipase A1 (phosphatidylglycerol, n-C14:1) (periplasm)
   Phosphatidylglycerol (ditetradec-7-enoyl, n-C14:1) + water → 2-Acyl-sn-glycero-3-phosphoglycerol (n-C14:1) + hydron + myristoleate  (periplasm)
   Genes: DFLGBDMJ_02248

209. Phospholipase A2 (phosphatidylglycerol, n-C14:1) (periplasm)
   Phosphatidylglycerol (ditetradec-7-enoyl, n-C14:1) + water → 1-Acyl-sn-glycero-3-phosphoglycerol (n-C14:1) + hydron + myristoleate  (periplasm)
   Genes: DFLGBDMJ_02248

210. Lysophospholipase L1 (2-acylglycerophosphoglycerol, n-C14:1) (periplasm)
   1-Acyl-sn-glycero-3-phosphoglycerol (n-C14:1) + water → sn-glycero-3-phosphoglycerol(1-) + hydron + myristoleate  (periplasm)
   Genes: DFLGBDMJ_01183

211. Phosphatidylglycerol phosphate phosphatase (periplasm, n-C14:1)
   Phosphatidylglycerophosphate (ditetradec-7-enoyl, n-C14:1) + water → Phosphatidylglycerol (ditetradec-7-enoyl, n-C14:1) + hydrogenphosphate  (periplasm)
   Genes: DFLGBDMJ_01259 or DFLGBDMJ_00360

212. Phosphatidylglycerol phosphate phosphatase (periplasm, n-C16:0)
   Phosphatidylglycerophosphate (dihexadecanoyl, n-C16:0) + water → Phosphatidylglycerol (dihexadecanoyl, n-C16:0) + hydrogenphosphate  (periplasm)
   Genes: DFLGBDMJ_01259 or DFLGBDMJ_00360

213. Phosphatidylglycerol phosphate phosphatase (periplasm, n-C18:0)
   Phosphatidylglycerophosphate (dioctadecanoyl, n-C18:0) + water → Phosphatidylglycerol (dioctadecanoyl, n-C18:0) + hydrogenphosphate  (periplasm)
   Genes: DFLGBDMJ_01259 or DFLGBDMJ_00360

214. Phospholipase A1 (phosphatidylethanolamine, n-C18:0) (periplasm), EC 3.1.1.32
   water + 1,2-distearoylphosphatidylethanolamine zwitterion → 2-octadecanoyl-sn-glycero-3-phosphoethanolamine + hydron + octadecanoate  (periplasm)
   Genes: DFLGBDMJ_02248

215. Lysophospholipase L2 (2-acylglycerophosphotidate, n-C14:1)
   2-tetradec-7-enoyl-sn-glycerol 3-phosphate + water → sn-glycerol 3-phosphate(2-) + 2 hydron + myristoleate  (cytosol)
   Genes: DFLGBDMJ_02244

216. Glycerophosphodiester phosphodiesterase (Glycerophosphoserine), EC 3.1.4.46
   sn-glycero-3-phosphoserine(1-) + water → sn-glycerol 3-phosphate(2-) + hydron + L-serine  (cytosol)
   Genes: DFLGBDMJ_02629
   Rhea 29875

217. Phospholipase A2 (phosphatidylethanolamine, n-C14:1) (periplasm)
   Phosphatidylethanolamine (ditetradec-7-enoyl, n-C14:1) + water → 1-Acyl-sn-glycero-3-phosphoethanolamine (n-C14:1) + hydron + myristoleate  (periplasm)
   Genes: DFLGBDMJ_02248

218. Lysophospholipase L1 (2-acylglycerophosphoethanolamine, n-C14:1) (periplasm)
   1-Acyl-sn-glycero-3-phosphoethanolamine (n-C14:1) + water → glycerophosphatidylethanolamine + hydron + myristoleate  (periplasm)
   Genes: DFLGBDMJ_01183

219. Glycerophosphodiester phosphodiesterase (Glycerophosphoethanolamine), EC 3.1.4.2, 3.1.4.46
   glycerophosphatidylethanolamine + water → ethanolaminium(1+) + sn-glycerol 3-phosphate(2-) + hydron  (periplasm)
   Genes: DFLGBDMJ_03856

220. Phospholipase A2 (phosphatidylethanolamine, n-C18:1) (periplasm)
   Phosphatidylethanolamine (dioctadec-11-enoyl, n-C18:1) + water → 1-Acyl-sn-glycero-3-phosphoethanolamine (n-C18:1) + hydron + oleate  (periplasm)
   Genes: DFLGBDMJ_02248

221. Lysophospholipase L1 (2-acylglycerophosphoethanolamine, n-C18:1) (periplasm)
   1-Acyl-sn-glycero-3-phosphoethanolamine (n-C18:1) + water → glycerophosphatidylethanolamine + hydron + oleate  (periplasm)
   Genes: DFLGBDMJ_01183

222. Phospholipase A2 (phosphatidylethanolamine, n-C14:0) (periplasm)
   Phosphatidylethanolamine (ditetradecanoyl, n-C14:0) + water → 1-myristoyl-sn-glycero-3-phosphoethanolamine zwitterion + hydron + tetradecanoate  (periplasm)
   Genes: DFLGBDMJ_02248

223. Lysophospholipase L1 (2-acylglycerophosphoethanolamine, n-C14:0) (periplasm)
   1-myristoyl-sn-glycero-3-phosphoethanolamine zwitterion + water → glycerophosphatidylethanolamine + hydron + tetradecanoate  (periplasm)
   Genes: DFLGBDMJ_01183

224. Phospholipase A2 (phosphatidylethanolamine, n-C16:0) (periplasm)
   water + 1,2-dihexadecanoyl-sn-glycero-3-phosphoethanolamine zwitterion → 1-hexadecanoyl-sn-glycero-3-phosphoethanolamine zwitterion + hydron + hexadecanoate  (periplasm)
   Genes: DFLGBDMJ_02248
   Rhea 62100

225. Lysophospholipase L1 (2-acylglycerophosphoethanolamine, n-C16:0) (periplasm)
   1-hexadecanoyl-sn-glycero-3-phosphoethanolamine zwitterion + water → glycerophosphatidylethanolamine + hydron + hexadecanoate  (periplasm)
   Genes: DFLGBDMJ_01183

226. Phosphatidylglycerol phosphate phosphatase (periplasm, n-C14:0)
   Phosphatidylglycerophosphate (didodecanoyl, n-C12:0) + water → Phosphatidylglycerol (didodecanoyl, n-C12:0) + hydrogenphosphate  (periplasm)
   Genes: DFLGBDMJ_01259 or DFLGBDMJ_00360

227. Phosphatidylglycerol phosphate phosphatase (periplasm, n-C18:1)
   Phosphatidylglycerophosphate (dioctadec-11-enoyl, n-C18:1) + water → Phosphatidylglycerol (dioctadec-11-enoyl, n-C18:1) + hydrogenphosphate  (periplasm)
   Genes: DFLGBDMJ_01259 or DFLGBDMJ_00360

228. Lysophospholipase L2 (2-acylglycerophosphoethanolamine, n-C16:0), EC 3.1.1.5
   2-hexadecanoyl-sn-glycero-3-phosphoethanolamine zwitterion + water → glycerophosphatidylethanolamine + hydron + hexadecanoate  (cytosol)
   Genes: DFLGBDMJ_02244

229. Lysophospholipase L2 (2-acylglycerophosphoglycerol, n-C14:0)
   2-Acyl-sn-glycero-3-phosphoglycerol (n-C14:0) + water → sn-glycero-3-phosphoglycerol(1-) + hydron + tetradecanoate  (cytosol)
   Genes: DFLGBDMJ_02244

230. Lysophospholipase L2 (2-acylglycerophosphoglycerol, n-C16:0)
   2-Acyl-sn-glycero-3-phosphoglycerol (n-C16:0) + water → sn-glycero-3-phosphoglycerol(1-) + hydron + hexadecanoate  (cytosol)
   Genes: DFLGBDMJ_02244

231. Lysophospholipase L2 (2-acylglycerophosphoglycerol, n-C12:0)
   2-Acyl-sn-glycero-3-phosphoglycerol (n-C12:0) + water → dodecanoate + sn-glycero-3-phosphoglycerol(1-) + hydron  (cytosol)
   Genes: DFLGBDMJ_02244

232. Phosphatidylglycerol phosphate phosphatase (periplasm, n-C16:1)
   Phosphatidylglycerophosphate (dihexadec-9-enoyl, n-C16:1) + water → Phosphatidylglycerol (dihexadec-9-enoyl, n-C16:1) + hydrogenphosphate  (periplasm)
   Genes: DFLGBDMJ_01259 or DFLGBDMJ_00360

233. Phospholipase A1 (phosphatidylethanolamine, n-C14:1) (periplasm)
   Phosphatidylethanolamine (ditetradec-7-enoyl, n-C14:1) + water → 2-Acyl-sn-glycero-3-phosphoethanolamine (n-C14:1) + hydron + myristoleate  (periplasm)
   Genes: DFLGBDMJ_02248

234. Lysophospholipase L2 (2-acylglycerophosphoethanolamine, n-C12:0)
   2-Acyl-sn-glycero-3-phosphoethanolamine (n-C12:0) + water → dodecanoate + glycerophosphatidylethanolamine + hydron  (cytosol)
   Genes: DFLGBDMJ_02244

235. Phospholipase A2 (phosphatidylethanolamine, n-C12:0) (periplasm)
   Phosphatidylethanolamine (didodecanoyl, n-C12:0) + water → PE(12:0/0:0) + dodecanoate + hydron  (periplasm)
   Genes: DFLGBDMJ_02248

236. Lysophospholipase L1 (2-acylglycerophosphoethanolamine, n-C12:0) (periplasm)
   PE(12:0/0:0) + water → dodecanoate + glycerophosphatidylethanolamine + hydron  (periplasm)
   Genes: DFLGBDMJ_01183

237. Lysophospholipase L2 (2-acylglycerophosphotidate, n-C12:0)
   2-dodecanoyl-sn-glycerol 3-phosphate + water → dodecanoate + sn-glycerol 3-phosphate(2-) + 2 hydron  (cytosol)
   Genes: DFLGBDMJ_02244

238. Phospholipase A2 (phosphatidylethanolamine, n-C16:1) (periplasm)
   Phosphatidylethanolamine (dihexadec-9enoyl, n-C16:1) + water → 1-Acyl-sn-glycero-3-phosphoethanolamine (n-C16:1) + hydron + palmitoleate  (periplasm)
   Genes: DFLGBDMJ_02248

239. Lysophospholipase L1 (2-acylglycerophosphoethanolamine, n-C16:1) (periplasm)
   1-Acyl-sn-glycero-3-phosphoethanolamine (n-C16:1) + water → glycerophosphatidylethanolamine + hydron + palmitoleate  (periplasm)
   Genes: DFLGBDMJ_01183

240. Phospholipase A2 (phosphatidylethanolamine, n-C18:0) (periplasm)
   water + 1,2-distearoylphosphatidylethanolamine zwitterion → 1-stearoyl-sn-glycero-3-phosphoethanolamine + hydron + octadecanoate  (periplasm)
   Genes: DFLGBDMJ_02248

241. Lysophospholipase L1 (2-acylglycerophosphoethanolamine, n-C18:0) (periplasm)
   1-stearoyl-sn-glycero-3-phosphoethanolamine + water → glycerophosphatidylethanolamine + hydron + octadecanoate  (periplasm)
   Genes: DFLGBDMJ_01183

242. Lysophospholipase L2 (2-acylglycerophosphotidate, n-C14:0)
   2-tetradecanoyl-sn-glycerol 3-phosphate + water → sn-glycerol 3-phosphate(2-) + 2 hydron + tetradecanoate  (cytosol)
   Genes: DFLGBDMJ_02244

243. Lysophospholipase L2 (2-acylglycerophosphotidate, n-C16:0)
   2-hexadecanoyl-sn-glycerol 3-phosphate + water → sn-glycerol 3-phosphate(2-) + 2 hydron + hexadecanoate  (cytosol)
   Genes: DFLGBDMJ_02244

244. Lysophospholipase L2 (2-acylglycerophosphotidate, n-C16:1)
   2-hexadec-9-enoyl-sn-glycerol 3-phosphate + water → sn-glycerol 3-phosphate(2-) + 2 hydron + palmitoleate  (cytosol)
   Genes: DFLGBDMJ_02244

245. Lysophospholipase L2 (2-acylglycerophosphotidate, n-C18:0)
   2-octadecanoyl-sn-glycerol 3-phosphate + water → sn-glycerol 3-phosphate(2-) + 2 hydron + octadecanoate  (cytosol)
   Genes: DFLGBDMJ_02244

246. Lysophospholipase L2 (2-acylglycerophosphotidate, n-C18:1)
   2-octadec-11-enoyl-sn-glycerol 3-phosphate + water → sn-glycerol 3-phosphate(2-) + 2 hydron + oleate  (cytosol)
   Genes: DFLGBDMJ_02244

Subsystem: Glycerophospholipid Metabolism